AGORA2 Salmonella enterica subsp enterica serovar Enteritidis str SE15 1: Exchange/demand reaction
Organism: Salmonella enterica subsp enterica serovar Enteritidis str SE15 1
218 reactions and 111 genes.

1. Demand for ATP, Cytosolic
   ATP + Water -> ADP + proton + hydrogenphosphate  (cytosol)

2. DNA replication
   -> DNA replication  (cytosol)
   Genes: (SEEE151_RS25145 or WP_001281271.1) and SEEE151_RS29145 and unknown genes and (WP_000918865.1 or SEEE151_RS30900) and SEEE151_RS30710 and unknown gene and SEEE151_RS44080 and SEEE151_RS44530 and SEEE151_RS36450 and unknown gene and SEEE151_RS35685 and SEEE151_RS31035 and SEEE151_RS27120 and (WP_000072047.1 or SEEE151_RS44090) and (WP_000059095.1 or SEEE151_RS44075) and SEEE151_RS31070 and unknown genes and SEEE151_RS27535 and SEEE151_RS37020 and (WP_000513597.1 or SEEE151_RS39975)

3. Protein biosynthesis
   -> Protein biosynthesis  (cytosol)
   Genes: SEEE151_RS33840 and SEEE151_RS30735 and SEEE151_RS25850 and SEEE151_RS33755 and SEEE151_RS42945 and SEEE151_RS33830 and SEEE151_RS26400 and SEEE151_RS29095 and SEEE151_RS36460 and SEEE151_RS26600 and SEEE151_RS40335 and SEEE151_RS37430 and SEEE151_RS33765 and SEEE151_RS33835 and SEEE151_RS33115 and SEEE151_RS28055 and SEEE151_RS33730 and SEEE151_RS31745 and SEEE151_RS43795 and SEEE151_RS33790 and (SEEE151_RS40500 or SEEE151_RS33935) and SEEE151_RS33760 and SEEE151_RS28070 and SEEE151_RS30635 and unknown gene and SEEE151_RS33745 and SEEE151_RS41365 and SEEE151_RS45175 and unknown gene and SEEE151_RS37740 and SEEE151_RS33175 and SEEE151_RS34590 and SEEE151_RS28050 and SEEE151_RS45185 and SEEE151_RS33750 and SEEE151_RS28205 and SEEE151_RS37730 and SEEE151_RS41925 and SEEE151_RS42930 and (SEEE151_RS33675 or WP_001285173.1) and SEEE151_RS34605 and SEEE151_RS25815 and SEEE151_RS33780 and SEEE151_RS37425 and SEEE151_RS37800 and unknown gene and SEEE151_RS40340 and SEEE151_RS0123910 and SEEE151_RS33845 and SEEE151_RS41370 and SEEE151_RS33785 and SEEE151_RS33710 and SEEE151_RS33815 and SEEE151_RS26395 and SEEE151_RS37735 and SEEE151_RS33720 and SEEE151_RS33805 and SEEE151_RS26605 and SEEE151_RS37975 and SEEE151_RS33725 and SEEE151_RS45190 and (SEEE151_RS35615 or SEEE151_RS33735) and SEEE151_RS28060 and unknown gene and SEEE151_RS33795 and SEEE151_RS35945 and SEEE151_RS33825 and SEEE151_RS45495 and SEEE151_RS26290 and SEEE151_RS28065 and SEEE151_RS33800 and SEEE151_RS33775 and SEEE151_RS33770 and (SEEE151_RS35610 or SEEE151_RS0123070) and SEEE151_RS33810 and SEEE151_RS30905 and SEEE151_RS33820

4. RNA transcription
   -> RNA transcription  (cytosol)
   Genes: SEEE151_RS42935 and SEEE151_RS37720 and unknown gene and SEEE151_RS37725 and unknown gene and SEEE151_RS30930 and (WP_001031038.1 or SEEE151_RS26310) and SEEE151_RS33380 and (SEEE151_RS44070 or WP_000239725.1) and SEEE151_RS33715 and (SEEE151_RS30895 or WP_001120159.1) and SEEE151_RS45715 and unknown gene

Boundary reactions, cytosol, leaves the system: 4-Hydroxy-benzyl alcohol; 5-deoxyribose; 5-Methylthio-D-ribose; S-Adenosyl-4-methylthio-2-oxobutanoate; Hydroquinone; Sodium; Biotin; 5-Deoxyadenosine; [ThiS protein].

Boundary reactions, cytosol, both ways: 4,5-dihydroxy-2,3-pentanedione; Produced biomass; Peptidoglycan polymer (n-1 subunits); 5,6-Dimethylbenzimidazole; Sulfur; Thiocarboxy-[ThiS protein].

Boundary reactions, extracellular space, both ways: (S)-propane-1,2-diol; 1,5-Diaminopentane; 2-Dehydro-3-deoxy-D-gluconate; 2-Demethylmenaquinone 8; (3,4-dihydroxyphenyl)acetate; L-dopa; 3-Hydroxyphenylacetate; 4-Aminobutanoate; (4-hydroxyphenyl)acetaldehyde; 5-Aminosalicylic Acid (Mesalamine); 5-Fluorouracil; 7-Aminoclonazepam; chenodeoxycholate; Acetate; N-Acetyl-5-Aminosalicylic Acid; Acetaldehyde; N-acetyl-D-glucosamine; N-Acetylisoniazid; N-acetylneuraminate; Adenine; Adenosylcobalamin; 2-Oxoglutarate; D-alanine; L-alanine; L-alanyl-L-aspartate; L-alanyl-L-glutamine; L-alanyl-L-glutamate; L-alanylglycine; L-alanyl-L-histidine; L-alanyl-L-leucine; L-alanyl-L-threonine; Allantoin; 7-Amino Nitrozepam; D-Arabinose; L-arabinose; Arabinotriose; Arbutin; L-arginine; L-aspartate; (R)-3-hydroxybutyrate; benzoate; Benzamide; calcium(2+); Cob(I)alamin; Cob(II)alamin; Cadmium; L-cysteinylglycine; Chloramphenicol; Cholate; Citrate; Chloride; Carbon dioxide; Co2+; L-Carnitine; cytosine; crotonobetaine; Cu2+; L-cysteine; Clonazepam; deoxycholic acid; Gemcitabine; 2,2-Difluorodeoxyuridine; glycochenodeoxycholate; Dimethyl sulfide; Dimethyl sulfoxide; Dopamine; 2-deoxy-D-ribose; Ethanolamine; Ethanol; 5-Fluorocytosine; Fe2+; Fe3+; Ferrichrome; Formate; D-Fructose; L-Fucose 1-phosphate; L-fucose; Fumarate; D-Glucose 6-phosphate; D-Galactose; D-Galactarate; D-Galactonate; galactitol; D-Galacturonate; D-Glucosamine; gamma-butyrobetaine; glycolaldehyde; glycocholate; D-glucose; D-gluconate; D-glucarate(2-); D-glucuronate; L-glutamine; L-glutamate; Glycine; Glycyl-L-asparagine; Glycyl-L-aspartate; glycine betaine; Glycerol; Glycerol 3-phosphate; Gly-Cys; Glycyl-L-glutamine; Glycyl-L-glutamate; Glycylleucine; Glycyl-L-methionine; Glycylphenylalanine; Glycylproline; Glycyl-L-tyrosine; proton; Water; Hydrogen sulfide; Hexadecanoate (n-C16:0); Hg2+; L-histidine; Hypoxanthine; L-Idonate; L-isoleucine; Isoniazid; potassium; D-lactate; L-lactate; L-leucine; L-lysine; L-malate; Maltose; Maltohexaose; maltotriose; D-Mannose; D-Mannose 6-phosphate; mannotriose (beta-1,4); Melibiose; methanol; D-Methionine; L-methionine; L-methionyl-L-alanine; L-methionine-R-sulfoxide; L-Methionine Sulfoxide; magnesium; Mn2+; D-Mannitol; Menaquinone 8; Sodium; Nitrosochloramphenicol; Ammonium; nickel; NMN; Nitrite; Nitrate; Nitrazepam, Benzalin, Neozepam; O2.

Boundary reactions, extracellular space, both ways: Oxaloacetate; octadecanoate (n-C18:0); Ornithine; oxalate(2-); Lead; p-Cresol; L-phenylalanine; Protoheme; hydrogenphosphate; Pimelate; (R)-Pantothenate; Propionate; Diphosphate; Phenylpropanoate; L-proline; Putrescine; Pyruvate; D-ribose; L-Rhamnose; Salicin; D-glucitol; selenate; selenite; D-serine; L-serine; Siroheme; sulfate; Spermidine; Succinate; Sucrose; Taurine; taurocholate; taurochenodeoxycholate; Taurodeoxycholic acid; Thiamin; L-threonine; trimethylamine; Trimethylamine N-oxide; Trehalose; L-tryptophan; thiosulfate(2-); tetradecanoate (n-C14:0); L-tyrosine; uracil; L-valine; Xanthine; xanthosine; aldehydo-D-xylose; Zinc.